One subsystem of Cecum.out.p_ctg.gfa.seq.fa.len.linear.fa.bin.684 (ParkinsonLab/ChickenGIT_modeling), a genome-scale metabolic model of an organism or community that the file does not name: 5 reactions and 1 gene.

1. trans-4-Hydroxy-L-proline:NAD+ 5-oxidoreductase, EC 1.5.1.2
   NAD + trans-4-Hydroxy-L-proline => 2 H+ + NADH + 3-Hydroxy-L-1-pyrroline-5-carboxylate  (cytosol)
   Genes: sequence_2_23179_22562

2. trans-4-Hydroxy-L-proline:NADP+ 5-oxidoreductase, EC 1.5.1.2
   NADP + trans-4-Hydroxy-L-proline => 2 H+ + NADPH + 3-Hydroxy-L-1-pyrroline-5-carboxylate  (cytosol)
   Genes: sequence_2_23179_22562

3. L-Proline:NAD+ 5-oxidoreductase, EC 1.5.1.2
   2 H+ + NADH + 1-Pyrroline-5-carboxylate => NAD + L-Proline  (cytosol)
   Genes: sequence_2_23179_22562

4. proline oxidase, EC 1.5.1.2
   L-Proline + Ubiquinone-8 => H+ + 1-Pyrroline-5-carboxylate + Ubiquinol-8  (cytosol)
   Genes: sequence_2_23179_22562

5. L-Proline:NADP+ 5-oxidoreductase, EC 1.5.1.2
   2 H+ + NADPH + 1-Pyrroline-5-carboxylate => NADP + L-Proline  (cytosol)
   Genes: sequence_2_23179_22562

Subsystem: L-arginine degradation VI (arginase 2 pathway)